One subsystem of iFF708 (Sophlechim/Modelagem-in-silico-de-plataformas-microbianas-em-escala-gen-mica), a genome-scale metabolic model of Saccharomyces cerevisiae S288C: 15 reactions and 15 genes.

1. Mannosyltransferase KTR6, EC 2.4.1.131
   beta-D-mannosyldiacetylchitobiosyldiphosphodolichol_C37H66N2O22P2 + 2 GDP-mannose_C16H25N5O16P2 -> 2 GDP_C10H15N5O11P2 + alpha-D-mannosyl-beta-D-mannosyl-diacetylchitobiosyldiphosphodolichol_C53H92N2O27P2  (cytosol)
   Genes: KTR6 [YPL053C]

2. Probable mannosyltransferase KTR4, EC 2.4.1.131
   beta-D-mannosyldiacetylchitobiosyldiphosphodolichol_C37H66N2O22P2 + 2 GDP-mannose_C16H25N5O16P2 -> 2 GDP_C10H15N5O11P2 + alpha-D-mannosyl-beta-D-mannosyl-diacetylchitobiosyldiphosphodolichol_C53H92N2O27P2  (cytosol)
   Genes: KTR4 [YBR199W]

3. Probable mannosyltransferase KTR3, EC 2.4.1.131
   beta-D-mannosyldiacetylchitobiosyldiphosphodolichol_C37H66N2O22P2 + 2 GDP-mannose_C16H25N5O16P2 -> 2 GDP_C10H15N5O11P2 + alpha-D-mannosyl-beta-D-mannosyl-diacetylchitobiosyldiphosphodolichol_C53H92N2O27P2  (cytosol)
   Genes: KTR3 [YBR205W]

4. Probable mannosyltransferase KTR2, EC 2.4.1.131
   beta-D-mannosyldiacetylchitobiosyldiphosphodolichol_C37H66N2O22P2 + 2 GDP-mannose_C16H25N5O16P2 -> 2 GDP_C10H15N5O11P2 + alpha-D-mannosyl-beta-D-mannosyl-diacetylchitobiosyldiphosphodolichol_C53H92N2O27P2  (cytosol)
   Genes: KTR2 [YKR061W]

5. Alpha-1,2 mannosyltransferase KTR1, EC 2.4.1.131
   beta-D-mannosyldiacetylchitobiosyldiphosphodolichol_C37H66N2O22P2 + 2 GDP-mannose_C16H25N5O16P2 -> 2 GDP_C10H15N5O11P2 + alpha-D-mannosyl-beta-D-mannosyl-diacetylchitobiosyldiphosphodolichol_C53H92N2O27P2  (cytosol)
   Genes: KTR1 [YOR099W]

6. Glycolipid 2-alpha-mannosyltransferase, EC 2.4.1.131
   beta-D-mannosyldiacetylchitobiosyldiphosphodolichol_C37H66N2O22P2 + 2 GDP-mannose_C16H25N5O16P2 -> 2 GDP_C10H15N5O11P2 + alpha-D-mannosyl-beta-D-mannosyl-diacetylchitobiosyldiphosphodolichol_C53H92N2O27P2  (cytosol)
   Genes: KRE2 [YDR483W]

7. Probable mannosyltransferase YUR1, EC 2.4.1.131
   beta-D-mannosyldiacetylchitobiosyldiphosphodolichol_C37H66N2O22P2 + 2 GDP-mannose_C16H25N5O16P2 -> 2 GDP_C10H15N5O11P2 + alpha-D-mannosyl-beta-D-mannosyl-diacetylchitobiosyldiphosphodolichol_C53H92N2O27P2  (cytosol)
   Genes: YUR1 [YJL139C]

8. Dolichol kinase, EC 2.7.1.108
   CTP_C9H16N3O14P3 + dolichol_C15H28O -> dolichyl phosphate + CDP_C9H15N3O11P2  (cytosol)
   Genes: SEC59 [YMR013C]

9. Dolichol-phosphate mannosyltransferase, EC 2.4.1.83
   dolichyl phosphate + GDP-mannose_C16H25N5O16P2 -> dolichyl phosphate D-mannose_C31H55O9P + GDP_C10H15N5O11P2  (cytosol)
   Genes: DPM1 [YPR183W]

10. Dolichyl-phosphate-mannose--protein mannosyltransferase 6, EC 2.4.1.109
   dolichyl phosphate D-mannose_C31H55O9P -> mannan_C6H10O5 + dolichyl phosphate  (cytosol)
   Genes: PMT6 [YGR199W]

11. Dolichyl-phosphate-mannose--protein mannosyltransferase 3, EC 2.4.1.109
   dolichyl phosphate D-mannose_C31H55O9P -> mannan_C6H10O5 + dolichyl phosphate  (cytosol)
   Genes: PMT3 [YOR321W]

12. Dolichyl-phosphate-mannose--protein mannosyltransferase 2, EC 2.4.1.109
   dolichyl phosphate D-mannose_C31H55O9P -> mannan_C6H10O5 + dolichyl phosphate  (cytosol)
   Genes: PMT2 [YAL023C]

13. Dolichyl-phosphate-mannose--protein mannosyltransferase 5, EC 2.4.1.109
   dolichyl phosphate D-mannose_C31H55O9P -> mannan_C6H10O5 + dolichyl phosphate  (cytosol)
   Genes: PMT5 [YDL093W]

14. Dolichyl-phosphate-mannose--protein mannosyltransferase 4, EC 2.4.1.109
   dolichyl phosphate D-mannose_C31H55O9P -> mannan_C6H10O5 + dolichyl phosphate  (cytosol)
   Genes: PMT4 [YJR143C]

15. Dolichyl-phosphate-mannose--protein mannosyltransferase 1, EC 2.4.1.109
   dolichyl phosphate D-mannose_C31H55O9P -> mannan_C6H10O5 + dolichyl phosphate  (cytosol)
   Genes: PMT1 [YDL095W]

Subsystem: Glycoprotein metabolism